HS (PaulineGHG/aucomana): pentose phosphate pathway (non-oxidative branch) II
Organism: an organism or community that the file does not name
5 reactions and 8 genes.

- D-sedoheptulose 1,7-bisphosphate ⇌ glycerone phosphate + D-erythrose 4-phosphate in the cytosol. fructose-bisphosphate aldolase, encoded by (CP000802_1_2223) or (CP000802_1_3080) or (CP000802_1_2222).
- D-erythrose 4-phosphate + D-xylulose 5-phosphate ⇌ β-D-fructofuranose 6-phosphate + D-glyceraldehyde 3-phosphate in the cytosol. transketolase, encoded by (CP000802_1_3090) or (CP000802_1_2583).
- D-sedoheptulose 7-phosphate + D-glyceraldehyde 3-phosphate ⇌ D-ribose 5-phosphate + D-xylulose 5-phosphate in the cytosol. transketolase, encoded by (CP000802_1_3090) or (CP000802_1_2583).
- D-ribose 5-phosphate ⇌ D-ribulose 5-phosphate in the cytosol. ribose 5-phosphate isomerase A, encoded by (CP000802_1_4330) or (CP000802_1_3069).
- D-ribulose 5-phosphate ⇌ D-xylulose 5-phosphate in the cytosol. ribulose-phosphate 3-epimerase, encoded by CP000802_1_3584.

Genes: CP000802_1_3090, CP000802_1_2583, CP000802_1_4330, CP000802_1_3069, CP000802_1_3584, CP000802_1_2223, CP000802_1_3080, CP000802_1_2222